One subsystem of SRR9219911.asm1 (Gibbons-Lab/2021_microbiome_course_data), a genome-scale metabolic model of an organism or community that the file does not name: 7 reactions and 5 genes.
The model file names no subsystems; reactions are grouped by the subsystem or pathway that their identifiers have in BiGG, VMH, KEGG or MetaCyc, so a group may be only a fragment of its pathway.

1. DACL
   4-aminobenzoate-glutamate + H2O + H+ <=> 4-Aminobenzoate + D-Glutamate  (cytosol)
   Genes: k141_16_65

2. Dihydropteroate synthase
   2 Amino 4 hydroxy 6 hydroxymethyl 7 8 dihydropteridine + 4-Aminobenzoate => Dihydropteroate + H2O  (cytosol)
   Genes: k141_29_11

3. Dihydrofolate:NAD+ oxidoreductase, EC 1.5.1.3
   Folate + H+ + NADH => 7,8-Dihydrofolate + NAD+  (cytosol)
   Genes: k141_17_320

4. Dihydroneopterin aldolase
   Dihydroneopterin => 2 Amino 4 hydroxy 6 hydroxymethyl 7 8 dihydropteridine + Glycolaldehyde  (cytosol)
   Genes: k141_29_14 or k141_29_15

5. PABB, EC 2.6.1.85
   Chorismate + Ammonium => 4-amino-4-deoxychorismate + H2O  (cytosol)

6. 5,6,7,8-Tetrahydrofolate:NAD+ oxidoreductase, EC 1.5.1.3
   Folate + 2 H+ + 2 NADH => 2 NAD+ + 5,6,7,8-Tetrahydrofolate  (cytosol)
   Genes: k141_17_320

7. 5,6,7,8-Tetrahydrofolate:NADP+ oxidoreductase, EC 1.5.1.3
   Folate + 2 H+ + 2 NADPH => 2 NADP+ + 5,6,7,8-Tetrahydrofolate  (cytosol)
   Genes: k141_17_320

Genes: k141_16_65, k141_17_320, k141_29_14, k141_29_15, k141_29_11

Subsystem: Folate biosynthesis